AGORA2 Salmonella enterica subsp enterica serovar Agona str 21 H 10: Histidine metabolism
Organism: Salmonella enterica subsp enterica serovar Agona str 21 H 10
19 reactions and 27 genes.

- ATP + 5-Phospho-alpha-D-ribose 1-diphosphate → Diphosphate + 1-(5-Phosphoribosyl)-ATP in the cytosol. ATP phosphoribosyltransferase (EC 2.4.2.17), encoded by 1265650.3.3284_1.peg.
- H2O + 1-(5-Phosphoribosyl)-ATP → H+ + Diphosphate + 1-(5-Phosphoribosyl)-AMP in the cytosol. phosphoribosyl-ATP pyrophosphatase (EC 3.6.1.31), encoded by 1265650.3.3277_5_4.peg.
- H2O + 1-(5-Phosphoribosyl)-AMP → 1-(5-Phosphoribosyl)-5-[(5-phosphoribosylamino)methylideneamino]imidazole-4-carboxamide in the cytosol. phosphoribosyl-AMP cyclohydrolase (EC 3.5.4.19), encoded by 1265650.3.3277_5_4.peg.
- 1-(5-Phosphoribosyl)-5-[(5-phosphoribosylamino)methylideneamino]imidazole-4-carboxamide ⇌ 5-[(5-phospho-1-deoxyribulos-1-ylamino)methylideneamino]-1-(5-phosphoribosyl)imidazole-4-carboxamide in the cytosol. 1-(5-phosphoribosyl)-5-[(5-phosphoribosylamino)methylideneamino)imidazole-4-carboxamide isomerase (EC 5.3.1.16), encoded by 1265650.3.3279_6.peg.
- L-glutamine + 5-[(5-phospho-1-deoxyribulos-1-ylamino)methylideneamino]-1-(5-phosphoribosyl)imidazole-4-carboxamide → 5-Amino-1-(5-Phospho-D-ribosyl)imidazole-4-carboxamide + D-erythro-1-(Imidazol-4-yl)glycerol 3-phosphate + L-glutamate + H+ in the cytosol. Imidazole-glycerol-3-phosphate synthase (EC 2.4.2.-), encoded by 1265650.3.3280_7.peg.
- D-erythro-1-(Imidazol-4-yl)glycerol 3-phosphate → H2O + 3-(Imidazol-4-yl)-2-oxopropyl phosphate in the cytosol. imidazoleglycerol-phosphate dehydratase (EC 4.2.1.19), encoded by 1265650.3.3281_11_8.peg.
- 2-Oxoglutarate + L-Histidinol phosphate ⇌ L-glutamate + 3-(Imidazol-4-yl)-2-oxopropyl phosphate in the cytosol. Histidinol-phosphate aminotransferase (EC 2.6.1.9), encoded by 1265650.3.3282_9.peg.
- H2O + L-Histidinol phosphate → L-Histidinol + phosphate in the cytosol. histidinol-phosphatase (EC 3.1.3.15), encoded by 1265650.3.3281_11_8.peg.
- H2O + L-Histidinol + 2 NAD+ → 3 H+ + L-histidine + 2 NADH in the cytosol. histidinol dehydrogenase (EC 1.1.1.23), encoded by 1265650.3.3283_15.peg.
- L-histidine → Ammonium + Urocanate in the cytosol. Histidase (EC 4.3.1.3), encoded by WP_001095229.1 or SA21_RS25425.
- H2O + Urocanate → 4-Imidazolone-5-propanoate in the cytosol. Urocanase (EC 4.2.1.49), encoded by SA21_RS25430 or WP_001115217.1.
- 4-Imidazolone-5-propanoate + H2O → N-Formimidoyl-L-glutamate + H+ in the cytosol. Imidazolonepropionase (EC 3.5.2.7), encoded by SA21_RS25445 or WP_001249477.1.
- N-Formimidoyl-L-glutamate + H2O + H+ → Formamide + L-glutamate in the cytosol. formimidoylglutamase (EC 3.5.3.8), encoded by SA21_RS25440 or SA21_RS28225.
- H+ + L-histidine → CO2 + Histamine in the cytosol. Histidine Decarboxylase (EC 4.1.1.22, 4.1.1.28), encoded by SA21_RS22975 or WP_001005548.1.
- L-Histidinol + NAD+ ⇌ H+ + L-Histidinal + NADH in the cytosol. L-histidinol:NAD+ oxidoreductase, encoded by (WP_000009622.1 or SA21_RS21635) or (SA21_RS21635 or WP_000009622.1).
- H2O + L-Histidinal + NAD+ → 2 H+ + L-histidine + NADH in the cytosol. L-histidinal:NAD+ oxidoreductase, encoded by (WP_000009622.1 or SA21_RS21635) or (WP_000009622.1 or SA21_RS21635).
- H2O + imidazole-4-acetaldehyde + NAD+ → 2 H+ + imidazol-4-ylacetate + NADH in the cytosol. Imidazole Acetaldeyde Dehydrogenase (EC 1.2.1.3), encoded by WP_001097674.1 or WP_000985847.1 or WP_001075642.1 or WP_000153505.1 or SA21_RS08500 or WP_000183988.1.
- H2O + Indole-3-acetamide → indole-3-acetate + Ammonium in the cytosol. iad[c] amidohydrolase (EC 3.5.1.4), encoded by SA21_RS23130.
- H2O + N-Formyl-L-aspartate ⇌ L-aspartate + Formate in the cytosol. N-Formyl-L-aspartate amidohydrolase, encoded by SA21_RS20035.